AGORA2 Escherichia albertii TW11588: NAD metabolism
Organism: Escherichia albertii TW11588
16 reactions and 15 genes.

reaction | equation | compartment | EC | gene rule | PMID
L-aspartate oxidase | L-aspartate + H2O + O2 → Hydrogen peroxide + Ammonium + Oxaloacetate | cytosol | 1.4.3.16 | ESO_RS0100245 | -
L-aspartate oxidase | L-aspartate + Fumarate → H+ + Iminoaspartate + Succinate | cytosol | 1.4.3.16 | - | -
quinolinate synthase | Dihydroxyacetone phosphate + Iminoaspartate → 2 H2O + phosphate + quinolinate(2-) | cytosol | 4.1.99.- | 754333.3.3291.peg | -
Nicotinate-Nucleotide Diphosphorylase (Carboxylating) | 2 H+ + 5-Phospho-alpha-D-ribose 1-diphosphate + quinolinate(2-) → CO2 + Nicotinate D-ribonucleotide + Diphosphate | cytosol | 2.4.2.19 | 754333.3.1317.peg | -
Nicotinate-Nucleotide Adenylyltransferase | ATP + H+ + Nicotinate D-ribonucleotide → Deamino-NAD+ + Diphosphate | cytosol | 2.7.7.1, 2.7.7.18 | 754333.3.2590.peg | -
NAD synthase (nh3) | ATP + Deamino-NAD+ + Ammonium → AMP + H+ + NAD+ + Diphosphate | cytosol | 6.3.1.5, 6.3.5.1 | 754333.3.1881.peg | -
Nicotinate-nucleotide dimethylbenzimidazole phosphoribosyltransferase | 5,6-Dimethylbenzimidazole + Nicotinate D-ribonucleotide → N1-(5-Phospho-alpha-D-ribosyl)-5,6-dimethylbenzimidazole + H+ + Nicotinate | cytosol | 2.4.2.21 | ESO_RS0113655 | -
NAPRTase | H+ + Nicotinate + 5-Phospho-alpha-D-ribose 1-diphosphate → Nicotinate D-ribonucleotide + Diphosphate | cytosol | 2.4.2.11 | ESO_RS0100915 | -
Nicotinate D-Ribonucleotide Phosphohydrolase | H2O + Nicotinate D-ribonucleotide → Nicotinate D-ribonucleoside + phosphate | cytosol | 3.1.3.-, 3.1.3.5 | ESO_RS0116865 | -
L-aspartate oxidase | L-aspartate + O2 → Hydrogen peroxide + H+ + Iminoaspartate | cytosol | 1.4.3.16 | 754333.3.55.peg | -
NAD Kinase | ATP + NAD+ → ADP + H+ + NADP+ | cytosol | 2.7.1.23 | ESO_RS0107990 | -
NAD kinase (dTTP) | dTTP + NAD+ → dTDP + H+ + NADP+ | cytosol | 2.7.1.23 | ESO_RS0107990 | -
nicotinamide-nucleotide adenylyltransferase | ATP + H+ + NMN → NAD+ + Diphosphate | cytosol | 2.7.7.1, 2.7.7.18 | ESO_RS0106695 | -
NMN phosphatase | ADP + H+ + NMN → ATP + N-Ribosylnicotinamide | cytosol | 3.1.3.2 | ESO_RS0106695 | -
nicotinamidase | H2O + Nicotinamide → Nicotinate + Ammonium | cytosol | 3.5.1.19 | ESO_RS0108610 | -
NAD(P) transhydrogenase (B-specific) | NAD+ + NADPH ⇌ NADH + NADP+ | cytosol | 1.6.1.1 | ESO_RS0110970 or ESO_RS0111285 or ESO_RS0111290 | -